Sulfur cycle - Streptococcus agalactiae COH1
KEGG pathway sagt01320
Organism: Streptococcus agalactiae COH1 (Prokaryotes > Bacteria > Bacilli > Streptococcus)
Genes are placed on KEGG's reference pathway by orthology. The organism may not use every step.
Class: Pathway map

[Reactions]
Hydrogen sulfide => L-Cysteine. O-Acetyl-L-serine + Hydrogen sulfide <=> L-Cysteine + Acetate (R00897, EC 2.5.1.47). Catalysed by cysteine synthase: GBSCOH1_0315.

[Modules complete in this genome]
Cysteine biosynthesis, serine => cysteine (M00021)
